A KEGG organism pathway
Organism: Burkholderia humptydooensis MSMB43 (Prokaryotes > Bacteria > Betaproteobacteria > Burkholderia)
Projected from a reference pathway through KEGG orthologs, so not all of it need apply to this organism.

Reaction sequence 1
(1) Phosphoenolpyruvate + D-Erythrose 4-phosphate => 2-Dehydro-3-deoxy-D-arabino-heptonate 7-phosphate. Phosphoenolpyruvate + D-Erythrose 4-phosphate + H2O <=> 2-Dehydro-3-deoxy-D-arabino-heptonate 7-phosphate + Orthophosphate (R01826, EC 2.5.1.54). Catalysed by 3-deoxy-7-phosphoheptulonate synthase: AQ610_03705, AQ610_24295.
(2) 2-Dehydro-3-deoxy-D-arabino-heptonate 7-phosphate => 3-Dehydroquinate. 2-Dehydro-3-deoxy-D-arabino-heptonate 7-phosphate <=> 3-Dehydroquinate + Orthophosphate (R03083, EC 4.2.3.4). Catalysed by 3-dehydroquinate synthase: AQ610_01780.
(3) 3-Dehydroquinate <=> 3-Dehydroshikimate. 3-Dehydroquinate <=> 3-Dehydroshikimate + H2O (R03084, EC 4.2.1.10). Catalysed by 3-dehydroquinate dehydratase II: AQ610_03000, AQ610_21290.
(4) 3-Dehydroshikimate <=> Shikimate. Shikimate + NADP+ <=> 3-Dehydroshikimate + NADPH + H+ (R02413, EC 1.1.1.25). Catalysed by shikimate dehydrogenase: aroE (AQ610_03030).
(5) Shikimate => Shikimate 3-phosphate. ATP + Shikimate <=> ADP + Shikimate 3-phosphate (R02412, EC 2.7.1.71). Catalysed by shikimate kinase: AQ610_01775.
(6) Shikimate 3-phosphate <=> 5-O-(1-Carboxyvinyl)-3-phosphoshikimate. Phosphoenolpyruvate + Shikimate 3-phosphate <=> Orthophosphate + 5-O-(1-Carboxyvinyl)-3-phosphoshikimate (R03460, EC 2.5.1.19). Catalysed by 3-phosphoshikimate 1-carboxyvinyltransferase: AQ610_05570, AQ610_15275, AQ610_15545, AQ610_15550.
(7) 5-O-(1-Carboxyvinyl)-3-phosphoshikimate => Chorismate. 5-O-(1-Carboxyvinyl)-3-phosphoshikimate <=> Chorismate + Orthophosphate (R01714, EC 4.2.3.5). Catalysed by chorismate synthase: AQ610_10965.

Reaction sequence 2
(1) Chorismate => Anthranilate. Chorismate + Ammonia <=> Anthranilate + Pyruvate + H2O (R00985, EC 4.1.3.27). Catalysed by anthranilate synthase component I: AQ610_02480; anthranilate synthase component II: AQ610_02475. Alternatively: Chorismate + L-Glutamine <=> Anthranilate + Pyruvate + L-Glutamate (R00986, EC 4.1.3.27). Catalysed by anthranilate synthase component I: AQ610_02480; anthranilate synthase component II: AQ610_02475.
(2) Anthranilate <=> N-(5-Phospho-D-ribosyl)anthranilate. N-(5-Phospho-D-ribosyl)anthranilate + Diphosphate <=> Anthranilate + 5-Phospho-alpha-D-ribose 1-diphosphate (R01073, EC 2.4.2.18). Catalysed by anthranilate phosphoribosyltransferase: trpD (AQ610_02470).
(3) N-(5-Phospho-D-ribosyl)anthranilate <=> 1-(2-Carboxyphenylamino)-1-deoxy-D-ribulose 5-phosphate (R03509, EC 5.3.1.24). Catalysed by phosphoribosylanthranilate isomerase: AQ610_22140.
(4) 1-(2-Carboxyphenylamino)-1-deoxy-D-ribulose 5-phosphate <=> Indoleglycerol phosphate. 1-(2-Carboxyphenylamino)-1-deoxy-D-ribulose 5-phosphate <=> Indoleglycerol phosphate + CO2 + H2O (R03508, EC 4.1.1.48). Catalysed by indole-3-glycerol phosphate synthase: trpC (AQ610_02465), trpC (AQ610_21850).
(5) Indoleglycerol phosphate <=> L-Tryptophan. L-Serine + Indoleglycerol phosphate <=> L-Tryptophan + D-Glyceraldehyde 3-phosphate + H2O (R02722, EC 4.2.1.20). Catalysed by tryptophan synthase alpha chain: AQ610_22155; tryptophan synthase beta chain: AQ610_22145.

Reaction sequence 3
(1) Chorismate <=> Prephenate (R01715, EC 5.4.99.5). Catalysed by chorismate mutase: AQ610_05150; chorismate mutase / prephenate dehydratase: AQ610_05565.
(2) Prephenate => Phenylpyruvate. Prephenate <=> Phenylpyruvate + H2O + CO2 (R01373, EC 4.2.1.51, 4.2.1.91). Catalysed by cyclohexadienyl dehydratase: AQ610_00610; chorismate mutase / prephenate dehydratase: AQ610_05565.
(3) Phenylpyruvate <=> L-Phenylalanine. L-Phenylalanine + 2-Oxoglutarate <=> Phenylpyruvate + L-Glutamate (R00694, EC 2.6.1.57, 2.6.1.9). Catalysed by histidinol-phosphate aminotransferase: AQ610_01945, AQ610_16175, AQ610_19190; aromatic-amino-acid transaminase: AQ610_21405, AQ610_26670.

Further reactions
- 3-(4-Hydroxyphenyl)pyruvate <=> L-Tyrosine. L-Tyrosine + 2-Oxoglutarate <=> 3-(4-Hydroxyphenyl)pyruvate + L-Glutamate (R00734, EC 2.6.1.57, 2.6.1.9). Catalysed by histidinol-phosphate aminotransferase: AQ610_01945, AQ610_16175, AQ610_19190; aromatic-amino-acid transaminase: AQ610_21405, AQ610_26670.
- Prephenate => L-Arogenate. Oxaloacetate + L-Arogenate <=> L-Aspartate + Prephenate (R01731, EC 2.6.1.57). Catalysed by aromatic-amino-acid transaminase: AQ610_21405, AQ610_26670.
- L-Arogenate => L-Phenylalanine. L-Arogenate <=> L-Phenylalanine + H2O + CO2 (R00691, EC 4.2.1.51, 4.2.1.91). Catalysed by cyclohexadienyl dehydratase: AQ610_00610; chorismate mutase / prephenate dehydratase: AQ610_05565.
- 3-Dehydroshikimate => 3,4-Dihydroxybenzoate. 3-Dehydroshikimate <=> 3,4-Dihydroxybenzoate + H2O (R01627, EC 4.2.1.118). Catalysed by 3-dehydroshikimate dehydratase: AQ610_21280.
- Shikimate <=> 3-Dehydroshikimate. Shikimate + NAD+ <=> 3-Dehydroshikimate + NADH + H+ (R06847, EC 1.1.1.24). Catalysed by quinate/shikimate dehydrogenase (NAD+): AQ610_21295.
- Indoleglycerol phosphate <=> Indole. Indoleglycerol phosphate <=> Indole + D-Glyceraldehyde 3-phosphate (R02340, EC 4.2.1.20). Catalysed by tryptophan synthase alpha chain: AQ610_22155; tryptophan synthase beta chain: AQ610_22145.
- Indole => L-Tryptophan. L-Serine + Indole <=> L-Tryptophan + H2O (R00674, EC 4.2.1.20). Catalysed by tryptophan synthase alpha chain: AQ610_22155; tryptophan synthase beta chain: AQ610_22145.
- L-Phenylalanine <=> Phenylpyruvate. L-Phenylalanine + H2O + NAD+ <=> Phenylpyruvate + Ammonia + NADH + H+ (R00688, EC 1.4.1.20). Catalysed by phenylalanine dehydrogenase: AQ610_28820.
- L-Phenylalanine => L-Tyrosine. Tetrahydrobiopterin + L-Phenylalanine + Oxygen <=> Dihydrobiopterin + L-Tyrosine + H2O (R01795, EC 1.14.16.1). Catalysed by phenylalanine-4-hydroxylase: AQ610_00450.
- 3-(4-Hydroxyphenyl)pyruvate <=> L-Tyrosine. L-Tyrosine + H2O + NAD+ <=> 3-(4-Hydroxyphenyl)pyruvate + Ammonia + NADH + H+ (R09830, EC 1.4.1.20). Catalysed by phenylalanine dehydrogenase: AQ610_28820.
- Quinate <=> 3-Dehydroquinate. Quinate + NAD+ <=> 3-Dehydroquinate + NADH + H+ (R01872, EC 1.1.1.24). Catalysed by quinate/shikimate dehydrogenase (NAD+): AQ610_21295.

This pathway is Phenylalanine, tyrosine and tryptophan biosynthesis - Burkholderia humptydooensis MSMB43.
KEGG pathway bud00400
Class: Metabolism > Amino acid metabolism

Modules complete in this genome
- Shikimate pathway, phosphoenolpyruvate + erythrose-4P => chorismate (M00022)
- Tryptophan biosynthesis, chorismate => tryptophan (M00023)
- Phenylalanine biosynthesis, chorismate => phenylpyruvate => phenylalanine (M00024)
